Cardiolipin Biosynthesis CL(15:0/i-17:0/18:2(9Z,11Z)/i-24:0) (SMP0301207)

Organism: Mus musculus
Category: Metabolite Pathway / Metabolic

Summary:
Cardiolipin (CL) is an important component of the inner mitochondrial membrane where it constitutes about 20% of the total lipid composition. It is essential for the optimal function of numerous enzymes that are involved in mitochondrial energy metabolism (Wikipedia). Cardiolipin biosynthesis occurs mainly in the mitochondria, but there also exists an alternative synthesis route for CDP-diacylglycerol that takes place in the endoplasmic reticulum. This second route may supplement this pathway. All membrane-localized enzymes are coloured dark green in the image. First, dihydroxyacetone phosphate (or glycerone phosphate) from glycolysis is used by the cytosolic enzyme glycerol-3-phosphate dehydrogenase [NAD(+)] to synthesize sn-glycerol 3-phosphate. Second, the mitochondrial outer membrane enzyme glycerol-3-phosphate acyltransferase esterifies an acyl-group to the sn-1 position of sn-glycerol 3-phosphate to form 1-acyl-sn-glycerol 3-phosphate (lysophosphatidic acid or LPA). Third, the enzyme 1-acyl-sn-glycerol-3-phosphate acyltransferase converts LPA into phosphatidic acid (PA or 1,2-diacyl-sn-glycerol 3-phosphate) by esterifying an acyl-group to the sn-2 position of the glycerol backbone. PA is then transferred to the inner mitochondrial membrane to continue cardiolipin synthesis. Fourth, magnesium-dependent phosphatidate cytidylyltransferase catalyzes the conversion of PA into CDP-diacylglycerol. Fifth, CDP-diacylglycerol--glycerol-3-phosphate 3-phosphatidyltransferase synthesizes phosphatidylglycerophosphate (PGP). Sixth, phosphatidylglycerophosphatase and protein-tyrosine phosphatase dephosphorylates PGP to form phosphatidylglycerol (PG). Last, cardiolipin synthase catalyzes the synthesis of cardiolipin by transferring a phosphatidyl group from a second CDP-diacylglycerol to PG. It requires a divalent metal cation cofactor.

References:
PMID 3027100, PMID 3755721, PMID 3015943, PMID 1721057, PMID 16682971, PMID 16141072